AGORA2 Bacillus cereus BAG6X1 2: Bile acid metabolism
Organism: Bacillus cereus BAG6X1 2
3 reactions and 26 genes.

1. Glycodeoxycholate hydrolysis by bile salt hydrolase (EC 3.5.1.24)
   Glycodeoxycholic Acid + H2O → deoxycholic acid + Glycine + H+  (extracellular space)
   Genes: IEQ_RS24390 or WP_002119136.1 or WP_002123994.1 or WP_002119214.1 or IEQ_RS25190 or IEQ_RS26060 or IEQ_RS26065 or IEQ_RS20350 or WP_002118180.1 or IEQ_RS15275 or IEQ_RS23120 or WP_002121509.1 or WP_002120465.1 or IEQ_RS26080 or IEQ_RS09680 or IEQ_RS13175 or WP_001240648.1 or IEQ_RS15450 or IEQ_RS03825 or WP_002123126.1 or WP_002118182.1 or WP_002124372.1 or WP_002121429.1 or IEQ_RS22925

2. rxn03289
   3alpha,7alpha,12alpha,24-Tetrahydroxy-5beta-cholestanoyl-CoA + NAD+ ⇌ 3alpha,7alpha,12alpha-trihydroxy-24-oxo-5beta-cholestan-26-oyl-CoA(4-) + H+ + NADH  (cytosol)
   Genes: WP_002124204.1 or IEQ_RS23810

3. Taurodeoxycholate hydrolysis by bile salt hydrolase (EC 3.5.1.24)
   H2O + Taurodeoxycholic acid → deoxycholic acid + Taurine  (extracellular space)
   Genes: WP_002121509.1 or IEQ_RS26080 or WP_002120465.1 or IEQ_RS09680 or IEQ_RS13175 or IEQ_RS15450 or WP_001240648.1 or WP_002118182.1 or WP_002123126.1 or IEQ_RS03825 or WP_002124372.1 or IEQ_RS22925 or WP_002121429.1 or IEQ_RS24390 or WP_002119136.1 or IEQ_RS26060 or WP_002123994.1 or IEQ_RS25190 or WP_002119214.1 or IEQ_RS26065 or IEQ_RS20350 or WP_002118180.1 or IEQ_RS15275 or IEQ_RS23120